Organism: Escherichia coli
Category: Metabolic

Summary
Phospholipids are membrane components in E. coli. The major phospholipids of E. coli are phosphatidylethanolamine, phosphatidylglycerol and cardiolipin. All phospholipids contain sn-glycerol-3-phosphate esterified with fatty acids at the sn-1 and sn-2 positions. The reaction starts from a glycerone phosphate (dihydroxyacetone phosphate) produced in glycolysis. The glycerone phosphate is transformed to a sn-glycerol 3-phosphate (glycerol 3 phosphate) by NADPH driven glycerol-3-phosphate dehydrogenase. Sn-glycerol 3-phosphate is transformed to a 1-acyl-sn-glycerol 3-phosphate(1-oleyl-2-lyso-phosphatidate , 1-palmitoylglycerol 3-phosphate , 1-stearoyl-sn-glycerol 3-phosphate). This can be achieve by a sn-glycerol-3-phosphate 1-0-acyltransferase that interacts either with a long-chain acyl-CoA or with an acyl-[acp]. The 1-acyl-sn-glycerol 3-phosphate is transformed into a 1,2-diacyl-sn-glycerol 3-phosphate through a 1-acylglycerol-3-phosphate O-acyltransferase. This compound is then converted into a CPD-diacylglycerol through a CTP (phosphatidate cytididyltransferase. CPD-diacylglycerol can be transformed either to a L-1-phosphatidylserine or a L-1-phosphatidylglycerol-phosphate through a phosphatidylserine synthase or a phosphatidylglycerophosphate synthase respectively. The L-1-phosphatidylserine transforms into L-1-phosphatidylethanolamine through a phosphatidylserine decarboxylase, o the other hand L-1-phosphatidylglycerol-phosphate gets transformed into a L-1-phosphatidyl-glycerol through a phosphatidylglycerophosphatase. These 2 products combines produce a cardiolipin and a ethanolamine. The L-1 phosphatidyl-glycerol can also interact with cardiolipin synthase resulting in a glycerol and a cardiolipin.

References
PMID 26443744

Pathway: Phospholipid Biosynthesis CL(14:1(11Z)/16:0/18:0/18:0) (PW759265)